Mycobacterium_SEED_model (GalanVE/MeIA_2025_Bioinformatica): Glyoxylate and dicarboxylate metabolism
Organism: an organism or community that the file does not name
13 reactions and 30 genes.
The model file names no subsystems; reactions are grouped by the subsystem or pathway that their identifiers have in BiGG, VMH, KEGG or MetaCyc, so a group may be only a fragment of its pathway.

reaction | equation | compartment | EC | gene rule | PMID
rxn01280_c0: Glycerate NAD plus oxidoreductase | NAD + Glycerate <=> NADH + H+ + Tartronate semialdehyde | cytosol_0 | 1.1.1.60 | fig|6666666.1447716.peg.1057 or fig|6666666.1447716.peg.1057 | -
rxn01281_c0: Glycerate NADP plus oxidoreductase | NADP + Glycerate <=> NADPH + H+ + Tartronate semialdehyde | cytosol_0 | 1.1.1.60 | fig|6666666.1447716.peg.1057 or fig|6666666.1447716.peg.1057 | -
rxn00336_c0: isocitrate glyoxylate lyase succinate forming | Isocitrate <=> Succinate + Glyoxalate | cytosol_0 | 4.1.3.1 | fig|6666666.1447716.peg.4163 | -
rxn00332_c0: 2 oxoglutarate glyoxylate succinaldehydetransferase decarboxylating | CO2 + 2-Hydroxy-3-oxoadipate <=> 2-Oxoglutarate + Glyoxalate + H+ | cytosol_0 | 2.2.1.5 | fig|6666666.1447716.peg.3999 | -
rxn03440_c0: rxn03440 | L-erythro-3-Methylmalyl-CoA <=> H2O + Mesaconyl-CoA | cytosol_0 | 4.2.1.148 | fig|6666666.1447716.peg.2506 or fig|6666666.1447716.peg.973 or fig|6666666.1447716.peg.318 or fig|6666666.1447716.peg.3177 or fig|6666666.1447716.peg.4643 or fig|6666666.1447716.peg.3441 or fig|6666666.1447716.peg.851 or fig|6666666.1447716.peg.918 or fig|6666666.1447716.peg.1510 or fig|6666666.1447716.peg.3922 or fig|6666666.1447716.peg.4661 or fig|6666666.1447716.peg.4503 or fig|6666666.1447716.peg.995 or fig|6666666.1447716.peg.849 or fig|6666666.1447716.peg.3337 or fig|6666666.1447716.peg.4236 or fig|6666666.1447716.peg.2782 | -
rxn01135_c0: Oxalate:CoA ligase (AMP-forming) | ATP + CoA + Oxalate <=> PPi + AMP + Oxalyl-CoA | cytosol_0 | 6.2.1.8 | fig|6666666.1447716.peg.1932 | -
rxn00691_c0: 10-Formyltetrahydrofolate amidohydrolase | H2O + 10-Formyltetrahydrofolate => Formate + H+ + Tetrahydrofolate | cytosol_0 | 3.5.1.10 | fig|6666666.1447716.peg.1324 | -
rxn00371_c0: Formate:NAD+ oxidoreductase | NAD + Formate => NADH + CO2 | cytosol_0 | 1.17.1.9, 1.2.1.2 | fig|6666666.1447716.peg.1613 or fig|6666666.1447716.peg.1010 | -
rxn06631_c0: N-Formyl-L-methionylaminoacyl-tRNA amidohydrolase | H2O + N-Formyl-L-methionylaminoacyl-tRNA <=> Formate + H+ + L-Methionylaminoacyl-tRNA | cytosol_0 | 3.5.1.27 | fig|6666666.1447716.peg.834 | -
rxn00908_c0: glycine synthase | NAD + Glycine + Tetrahydrofolate <=> NADH + CO2 + NH3 + 5-10-Methylenetetrahydrofolate | cytosol_0 | 1.4.4.2, 1.8.1.4, 2.1.2.10 | fig|6666666.1447716.peg.3404 or fig|6666666.1447716.peg.1077 | -
rxn00980_c0: 2-Phosphoglycolate phosphohydrolase | H2O + 2-Phosphoglycolate => Phosphate + Glycolate | cytosol_0 | 3.1.3.18 | fig|6666666.1447716.peg.1935 | -
rxn00333_c0: Glycolate oxygen 2 oxidoreductase | O2 + Glycolate => H2O2 + Glyoxalate | cytosol_0 | 1.1.3.15 | fig|6666666.1447716.peg.1425 and unknown gene | -
rxn01014_c0: hydroxypyruvate carboxy lyase glycolaldehyde forming | H+ + Hydroxypyruvate <=> CO2 + Glycolaldehyde | cytosol_0 | 4.1.1.40 | fig|6666666.1447716.peg.1240 | -